Pantoea.dispersa_6_model (LanCong07/maize): Cell Envelope Biosynthesis
Organism: Pantoea dispersa
6 reactions.
The model file names no subsystems; reactions are grouped by the subsystem or pathway that their identifiers have in BiGG, VMH, KEGG or MetaCyc, so a group may be only a fragment of its pathway.

1. D-alanine-D-alanine ligase (reversible), EC 6.3.2.4
   2 D-Alanine + ATP ⇌ ADP + D-Alanyl-D-alanine + H+ + Phosphate  (cytosol)
   Rhea 11224, 11225; KEGG R01150; MetaNetX MNXR95678

2. UDP-N-acetylmuramoyl-L-alanyl-D-glutamyl-meso-2,6-diaminopimeloyl-D-alanyl-D-alanine synthetase, EC 6.3.2.10
   D-Alanyl-D-alanine + ATP + UDP-N-acetylmuramoyl-L-alanyl-D-gamma-glutamyl-meso-2,6-diaminopimelate → ADP + H+ + Phosphate + UDP-N-acetylmuramoyl-L-alanyl-D-glutamyl-meso-2,6-diaminopimeloyl-D-alanyl-D-alanine  (cytosol)
   MetaNetX MNXR105094

3. Phospho-N-acetylmuramoyl-pentapeptide-transferase (meso-2,6-diaminopimelate), EC 2.7.8.13
   Undecaprenyl phosphate + UDP-N-acetylmuramoyl-L-alanyl-D-glutamyl-meso-2,6-diaminopimeloyl-D-alanyl-D-alanine → Undecaprenyl-diphospho-N-acetylmuramoyl-L-alanyl-D-glutamyl-meso-2,6-diaminopimeloyl-D-alanyl-D-alanine + UMP  (cytosol)
   MetaNetX MNXR102373

4. UDP-N-acetylglucosamine-N-acetylmuramyl-(pentapeptide)pyrophosphoryl-undecaprenol N-acetylglucosamine transferase, EC 2.4.1.227
   UDP-N-acetyl-D-glucosamine + Undecaprenyl-diphospho-N-acetylmuramoyl-L-alanyl-D-glutamyl-meso-2,6-diaminopimeloyl-D-alanyl-D-alanine → H+ + Undecaprenyl-diphospho-N-acetylmuramoyl-(N-acetylglucosamine)-L-ala-D-glu-meso-2,6-diaminopimeloyl-D-ala-D-ala + UDP  (cytosol)
   Rhea 31227, 31228; KEGG R05032, R06174; MetaNetX MNXR139325

5. Undecaprenyl-diphosphatase
   H2O + Undecaprenyl diphosphate → H+ + Phosphate + Undecaprenyl phosphate  (cytosol)
   Rhea 17069, 17070; MetaNetX MNXR105042

Boundary reactions, extracellular space, leaves the system: Undecaprenyl phosphate.